A KEGG organism pathway
Organism: Borreliella garinii BgVir (Prokaryotes > Bacteria > Spirochaetota > Borreliella)
Genes are placed on KEGG's reference pathway by orthology. The organism may not use every step.

## Reaction sequence 1 (genes listed for only part of it)
1. D-Fructose 6-phosphate <=> D-Mannose 6-phosphate. D-Mannose 6-phosphate <=> D-Fructose 6-phosphate (R00772, EC 5.3.1.8). Catalysed by mannose-6-phosphate isomerase: manA (KK9_0416).
2. D-Mannose 6-phosphate <=> D-Mannose 1-phosphate (R01818, EC 5.4.2.8). Catalysed by phosphomannomutase: cpsG (KK9_0874).
3. D-Mannose 1-phosphate => GDP-mannose. Reaction R00885. No gene is listed for this step.

## Further reactions
- D-Fructose 6-phosphate => D-Fructose 1,6-bisphosphate. ATP + D-Fructose 6-phosphate <=> ADP + D-Fructose 1,6-bisphosphate (R00756, EC 2.7.1.11). Catalysed by 6-phosphofructokinase 1: pfk (KK9_0761).
- D-Fructose 6-phosphate <=> D-Fructose 1,6-bisphosphate. Diphosphate + D-Fructose 6-phosphate <=> Orthophosphate + D-Fructose 1,6-bisphosphate (R00764, EC 2.7.1.90). Catalysed by diphosphate-dependent phosphofructokinase: pfpB (KK9_0020).
- D-Fructose 1,6-bisphosphate <=> D-Glyceraldehyde 3-phosphate. D-Fructose 1,6-bisphosphate <=> Glycerone phosphate + D-Glyceraldehyde 3-phosphate (R01068, EC 4.1.2.13). Catalysed by fructose-bisphosphate aldolase, class II: fba (KK9_0461).
- D-Glyceraldehyde 3-phosphate <=> Glycerone phosphate (R01015, EC 5.3.1.1). Catalysed by triosephosphate isomerase (TIM): tpiA (KK9_0054).
- D-Fructose 1-phosphate <=> Glycerone phosphate + D-Glyceraldehyde (R02568, EC 4.1.2.13). Catalysed by fructose-bisphosphate aldolase, class II: fba.
- D-Fructose 1-phosphate => D-Fructose 1,6-bisphosphate. ATP + D-Fructose 1-phosphate <=> ADP + D-Fructose 1,6-bisphosphate (R13203, EC 2.7.1.56). Catalysed by 1-phosphofructokinase: fruK (KK9_0662).
- D-Fructose => D-Fructose 1-phosphate. Protein N(pi)-phospho-L-histidine + D-Fructose <=> Protein histidine + D-Fructose 1-phosphate (R03232, EC 2.7.1.202). Catalysed by fructose PTS system EIIBC or EIIC component: fruA-1 (KK9_0417), fruA-2 (KK9_0661).

Name of this pathway: Fructose and mannose metabolism - Borreliella garinii BgVir
KEGG pathway bgb00051
Class: Metabolism > Carbohydrate metabolism
